One subsystem of Stanieria-Cyanosphaera (paromita98/RECONSTRUCTION-OF-GENOME-SCALE-METABOLIC-MODEL), a genome-scale metabolic model of Stanieria cyanosphaera: 5 reactions and 1 gene.

1. N-Acetyl-D-glucosamine-6-phosphate amidohydrolase, EC 3.5.1.25, 3.5.1.80
   H2O + N-Acetyl-D-glucosamine 6-phosphate => Acetate + D-Glucosamine phosphate  (cytosol)

2. N-Acetyl-D-galactosamine 6-phosphate amidohydrolase, EC 3.5.1.25, 3.5.1.80
   H2O + N-Acetyl-D-galactosamine 6-phosphate <=> Acetate + D-Galactosamine 6-phosphate  (cytosol)

3. rxn11877, EC 5.3.1.-
   H2O + D-Galactosamine 6-phosphate => H+ + NH3 + D-Tagatose 6-phosphate  (cytosol)

4. ATP:D-tagatose-6-phosphate 1-phosphotransferase, EC 2.7.1.11
   ATP + D-Tagatose 6-phosphate => H+ + ADP + D-Tagatose 1,6-biphosphate  (cytosol)
   Genes: NC_019748_1_637072_636005

5. D-tagatose 1,6-bisphosphate D-glyceraldehyde-3-phosphate-lyase (glycerone-phosphate-forming), EC 4.1.2.40
   D-Tagatose 1,6-biphosphate <=> Glycerone-phosphate + Glyceraldehyde3-phosphate  (cytosol)

Subsystem: D-galactosamine and N-acetyl-D-galactosamine degradation